1358410.3 (emmamglass/Bacterial_Pathogens_GENRE_Database): Exchange and demand reactions
Organism: Campylobacter coli 15-537360
43 reactions.

Boundary reactions, extracellular, both ways: Cl-; Co3+; K+; Episterol; Dethiobiotin; TPP; Glycerophosphoglycerol; Mg; hexacosanoate; Ca2+; Mn2+; Na+; L-Histidine; H+; H2O; Sulfite; Cystine; mql7; Phosphate; L-Alanine; L-Arginine; L-Asparagine; L-Aspartate; L-Cysteine; L-Glutamine; L-Glutamate; Glycine; L-Isoleucine; L-Leucine; L-Lysine; L-Methionine; L-Phenylalanine; L-Proline; L-Serine; L-Threonine; L-Tryptophan; L-Tyrosine; L-Valine; D-Glucose; Co2+; Fe2+; O2.
Boundary reactions, cytosol, leaves the system: Biomass.